AGORA2 Staphylococcus aureus LVP5: Inositol phosphate metabolism
Organism: Staphylococcus aureus LVP5
3 reactions and 1 gene.

1. Myo-Inositol 1-Phosphatase (MI1PP), EC 3.1.3.25
   H2O + 1D-myo-inositol 1-phosphate(2-) => myo-inositol + phosphate  (cytosol)
   Genes: G350_RS0108060

2. Myo-Inositol 3-Phosphatase (MI3PP), EC 3.1.3.25
   H2O + 1D-myo-inositol 3-phosphate(2-) => myo-inositol + phosphate  (cytosol)
   Genes: G350_RS0108060

3. Myo-Inositol 4-Phosphatase (MI4PP), EC 3.1.3.25
   H2O + 1D-myo-inositol 4-phosphate(2-) => myo-inositol + phosphate  (cytosol)
   Genes: G350_RS0108060